Ubiquinone and other terpenoid-quinone biosynthesis in Ligilactobacillus aviarius
Subsystem of Lactobacillus aviarius strain UMNLAv1 (Tjmoutinho/Lactobacillus), a genome-scale metabolic model of Ligilactobacillus aviarius. It holds 7 reactions and 1 gene.
The model file names no subsystems; reactions are grouped by the subsystem or pathway that their identifiers have in BiGG, VMH, KEGG or MetaCyc, so a group may be only a fragment of its pathway.

1. L-Tyrosine:2-oxoglutarate aminotransferase (rxn00527_c), EC 2.6.1.1, 2.6.1.5, 2.6.1.57
   2-Oxoglutarate + L-Tyrosine <-> L-Glutamate + p-hydroxyphenylpyruvate  (cytosol)
   Genes: 1606__SBML_DOT5SBML_DOT__peg_._762

2. all-trans-octaprenyl-diphosphate:4-hydroxybenzoate 3-octaprenyltransferase (rxn03893_c), EC 2.5.1.-, 2.5.1.39
   4-Hydroxybenzoate + Farnesylfarnesylgeraniol -> PPi + H+ + 3-Octaprenyl-4-hydroxybenzoate  (cytosol)

3. 3-octaprenyl-4-hydroxybenzoate carboxy-lyase (rxn03393_c), EC 4.1.1.-
   H+ + 3-Octaprenyl-4-hydroxybenzoate -> CO2 + 2-Octaprenylphenol  (cytosol)

4. rxn03397_c, EC 2.1.1.201
   S-Adenosyl-L-methionine + 2-Octaprenyl-6-methoxy-1,4-benzoquinone -> S-Adenosyl-homocysteine + H+ + 2-Octaprenyl-3-methyl-6-methoxy-1,4-benzoquinone  (cytosol)

5. 2-Octaprenyl-3-methyl-6-methoxy-1,4-benzoquinone ,NADPH2:oxygen oxidoreductase (rxn04139_c), EC 1.14.13.-
   NADPH + O2 + H+ + 2-Octaprenyl-3-methyl-6-methoxy-1,4-benzoquinone -> H2O + NADP + 2-Octaprenyl-3-methyl-5-hydroxy-6-methoxy-1,4-benzoquinone  (cytosol)

6. 3-demethylubiquinone-9 3-o-methyltransferase (rxn11946_c), EC 2.1.1.64
   S-Adenosyl-L-methionine + 2-Octaprenyl-3-methyl-5-hydroxy-6-methoxy-1,4-benzoquinone -> S-Adenosyl-homocysteine + H+ + Ubiquinone-8  (cytosol)

7. S-adenosyl-L-methionine:3-(all-trans-octaprenyl)benzene-1,2-diol 2-O-methyltransferase (rxn03395_c), EC 2.1.1.222
   S-Adenosyl-L-methionine + 2-Octaprenyl-6-hydroxyphenol -> S-Adenosyl-homocysteine + H+ + 2-Octaprenyl-6-methoxyphenol  (cytosol)